One subsystem of Path2Models BMID000000141226, a genome-scale metabolic model of Desulfovibrio aespoeensis (strain ATCC 700646 / DSM 10631 / Aspo-2): 14 reactions and 17 genes.
The model assigns no subsystems; reactions are grouped by the KEGG pathway of their KEGG reaction, so a group may be only a fragment of its pathway. Arrows are two-way because the pipeline did not curate directions.

- beta-D-fructofuranose 6-phosphate(2-) <-> alpha-D-glucose 6-phosphate(2-) in the intracellular. alpha-D-Glucose 6-phosphate ketol-isomerase (EC 5.3.1.9), encoded by Daes_0284.
- alpha-D-glucose 6-phosphate(2-) <-> alpha-D-glucose 1-phosphate(2-) in the intracellular. alpha-D-Glucose 1-phosphate 1,6-phosphomutase (EC 5.4.2.10, 5.4.2.2, 5.4.2.5, 5.4.2.6, 5.4.2.8), encoded by Daes_0189 or Daes_0973 or MetaCyc_GH9Z_189_MONOMER or MetaCyc_GH9Z_989_MONOMER.
- H(+) + diphosphate(3-) + UDP-D-glucose(2-) <-> H(+) + UTP (3-) + alpha-D-glucose 1-phosphate(2-) in the intracellular. UTP:alpha-D-glucose-1-phosphate uridylyltransferase (EC 2.7.7.9), encoded by Daes_1260.
- H2O + UDP-D-glucose(2-) <-> 2 H(+) + UMP(2-) + alpha-D-glucose 1-phosphate(2-) in the intracellular. UDP-glucose glucophosphohydrolase (EC 3.6.1.45, 3.6.1.8, 3.6.1.9), encoded by Daes_2109.
- H(+) + diphosphate(3-) + CDP-D-glucose(2-) <-> H(+) + CTP(3-) + alpha-D-glucose 1-phosphate(2-) in the intracellular. CTP:alpha-D-glucose-1-phosphate cytidylyltransferase (EC 2.7.7.33), encoded by Daes_3272 or MetaCyc_GH9Z_3334_MONOMER.
- linear maltodextrin + alpha-D-glucose 1-phosphate(2-) <-> starch + phosphate in the intracellular. 1,4-alpha-D-Glucan:orthophosphate alpha-D-glucosyltransferase (EC 2.4.1.1), encoded by Daes_2709.
- H(+) + alpha-D-glucose 6-phosphate(2-) + ADP <-> ATP + alpha-D-glucose in the intracellular. ATP:alpha-D-glucose 6-phosphotransferase (EC 2.7.1.1, 2.7.1.2), encoded by Daes_1428.
- H2O + alpha-D-glucose 6-phosphate(2-) <-> phosphate + alpha-D-glucose in the intracellular. alpha-D-Glucose 6-phosphate phosphohydrolase (EC 3.1.3.9), encoded by Daes_1428.
- H(+) + UDP + alpha,alpha-trehalose 6-phosphate(2-) <-> alpha-D-glucose 6-phosphate(2-) + UDP-D-glucose(2-) in the intracellular. UDPglucose:D-glucose-6-phosphate 1-alpha-D-glucosyltransferase (EC 2.4.1.15), encoded by Daes_2948 or MetaCyc_GH9Z_3006_MONOMER.
- H2O + UDP-D-glucose(2-) + 2 NAD(+) <-> 3 H(+) + 2 NADH(2-) + UDP-alpha-D-glucuronate(3-) in the intracellular. UDP-glucose:NAD+ 6-oxidoreductase (EC 1.1.1.22), encoded by Daes_1737 or MetaCyc_GH9Z_1769_MONOMER.
- UDP-alpha-D-galacturonate <-> UDP-alpha-D-glucuronate(3-) in the intracellular. UDP-glucuronate 4-epimerase (EC 5.1.3.6), encoded by Daes_3345.
- UDP + Cellulose <-> UDP-D-glucose(2-) + Cellulose in the intracellular. UDP-glucose:glycogen 4-alpha-D-glucosyltransferase (EC 2.4.1.12), encoded by Daes_3230.
- UDP + linear maltodextrin <-> UDP-D-glucose(2-) + linear maltodextrin in the intracellular. UDP-glucose:glycogen 4-alpha-D-glucosyltransferase (EC 2.4.1.11), encoded by Daes_2709.
- H2O + alpha,alpha-trehalose 6-phosphate(2-) <-> alpha,alpha-trehalose + phosphate in the intracellular. Trehalose-6-phosphate phosphohydrolase (EC 3.1.3.12), encoded by MetaCyc_GH9Z_3006_MONOMER.

Genes: Daes_0284, Daes_0189, Daes_0973, MetaCyc_GH9Z_189_MONOMER, MetaCyc_GH9Z_989_MONOMER, Daes_1428, Daes_1260, Daes_1737, MetaCyc_GH9Z_1769_MONOMER, Daes_2109, Daes_3230, Daes_3272, MetaCyc_GH9Z_3334_MONOMER, Daes_3345, Daes_2948, MetaCyc_GH9Z_3006_MONOMER, Daes_2709

Subsystem: Starch and sucrose metabolism